Arginine and proline metabolism in Bacillus cereus W
Subsystem of AGORA2 Bacillus cereus W, a genome-scale metabolic model of Bacillus cereus W, version 2.01. It holds 47 reactions and 81 genes.

- 5-Deoxyadenosine + H2O => 5-deoxyribose + Adenine in the cytosol. 5-deoxyadenosine nuclosidase, no gene assigned.
- N(2)-acetyl-L-ornithine + 2-Oxoglutarate <=> 2-acetamido-5-oxopentanoate + L-glutamate in the cytosol. acetylornithine transaminase (EC 2.6.1.11), encoded by BCW_RS15345 or WP_001286481.1 or WP_000623331.1.
- ATP + L-glutamate => ADP + L-Glutamate 5-phosphate in the cytosol. glutamate 5-kinase (EC 2.7.2.11), encoded by BCW_RS01825 or WP_000744740.1.
- L-Glutamate 5-phosphate + H+ + NADPH <=> L-Glutamate 5-semialdehyde + NADP+ + phosphate in the cytosol. Glutamate-5-semialdehyde dehydrogenase, reversible (EC 1.2.1.41), encoded by BCW_RS01830.
- N(2)-acetyl-L-ornithine + L-glutamate <=> N-acetyl-L-glutamate(2-) + Ornithine in the cytosol. ornithine transacetylase (EC 2.3.1.35), encoded by BCW_RS15355.
- N-acetyl-L-glutamate(2-) + ATP => N-acetyl-L-gamma-glutamyl phosphate(3-) + ADP in the cytosol. acetylglutamate kinase (EC 2.7.2.8), encoded by (BCW_RS15350 or WP_001000909.1) or (WP_001000909.1 or BCW_RS15350).
- 4-Aminobutanoate + L-arginine <=> 4-Guanidinobutanoate + Ornithine in the cytosol. L-Arginine:glycine amidinotransferase, encoded by BCW_RS19600 or WP_000667676.1 or BCW_RS18895 or WP_000667661.1.
- 4-Guanidinobutanoate + H2O <=> 4-Aminobutanoate + Urea in the cytosol. 4-Guanidinobutanoate amidinohydrolase, encoded by BCW_RS13030 or BCW_RS13025.
- Ornithine => Ammonium + L-proline in the cytosol. ornithine cyclodeaminase (EC 4.3.1.12), encoded by BCW_RS16700 or WP_001984312.1.
- NADP+ + L-proline <=> 1-Pyrroline-5-carboxylate + 2 H+ + NADPH in the cytosol. L-ProlineNADP+ 5-oxidoreductase (EC 1.5.1.2), encoded by (BCW_RS15380 or WP_000027272.1 or WP_038357093.1 or WP_000956260.1 or BCW_RS01035 or BCW_RS01820 or WP_001041308.1 or BCW_RS21060) or BCW_RS12200.
- 2-Oxoglutarate + O2 + L-proline => trans-4-hydroxy-L-proline + CO2 + Succinate in the cytosol. L-Proline,2-oxoglutarate:oxygen oxidoreductase (4-hydroxylating) (EC 1.14.11.2), encoded by BCW_RS15875.
- trans-4-hydroxy-L-proline <=> cis-4-Hydroxy-D-proline in the cytosol. trans-4-Hydroxy-L-proline 2-epimerase (EC 5.1.1.8), encoded by BCW_RS02540.
- cis-4-Hydroxy-D-proline + O2 => 1-Pyrroline-4-hydroxy-2-carboxylate + Hydrogen peroxide + H+ in the cytosol. cis-4-Hydroxy-D-proline:oxygen oxidoreductase (deaminating) (EC 1.4.3.3), encoded by BCW_RS02535.
- 1-Pyrroline-4-hydroxy-2-carboxylate + H2O + H+ <=> 2,5-Dioxopentanoate + Ammonium in the cytosol. 1-Pyrroline-4-hydroxy-2-carboxylate aminohydrolase (decyclizing) (EC 3.5.4.22), encoded by BCW_RS02550 or BCW_RS15250.
- trans-4-hydroxy-L-proline + FAD <=> L-1-Pyrroline-3-hydroxy-5-carboxylate + FADH2 + H+ in the cytosol. Proline dehydrogenase (trans-4-Hydroxy-L-proline) (EC 1.5.99.8), encoded by BCW_RS04680.
- NAD+ + L-proline => 1-Pyrroline-5-carboxylate + 2 H+ + NADH in the cytosol. L-ProlineNAD+ 5-Oxidoreductase (EC 1.5.1.2, 1.5.99.8), encoded by BCW_RS21060 or WP_001041308.1 or BCW_RS01820 or BCW_RS01035 or WP_000027272.1 or WP_000956260.1 or WP_038357093.1 or BCW_RS15380.
- FAD + L-proline => 1-Pyrroline-5-carboxylate + FADH2 + H+ in the cytosol. Proline Dehydrogenase (EC 1.5.-.-, 1.5.99.8), encoded by BCW_RS04680.
- L-proline <=> D-proline in the cytosol. proline racemase (EC 5.1.1.4), encoded by (WP_001984275.1 or WP_001025549.1) or BCW_RS02540.
- 2-Oxoglutarate + Ornithine => L-Glutamate 5-semialdehyde + L-glutamate in the cytosol. ornithine transaminase (EC 2.6.1.13), encoded by WP_000616652.1 or BCW_RS22280.
- S-Adenosyl-L-methionine + H+ => S-Adenosylmethioninamine + CO2 in the cytosol. Adenosylmethionine Decarboxylase (EC 4.1.1.50), encoded by BCW_RS03850 or BCW_RS06860.
- Allophanate + H2O + 3 H+ => 2 CO2 + 2 Ammonium in the cytosol. allophanate hydrolase (EC 3.5.1.54), encoded by BCW_RS01275 and BCW_RS01280.
- 4-Guanidinobutanamide + H2O => 4-Guanidinobutanoate + Ammonium in the cytosol. amidase (EC 3.5.1.4), encoded by BCW_RS14855.
- H2O + 2-Phenylacetamide => Ammonium + phenylacetate in the cytosol. amidase (EC 3.5.1.4), encoded by BCW_RS14855.
- Acetamide + H2O => Acetate + Ammonium in the cytosol. amidase (EC 3.5.1.4), encoded by BCW_RS14855.
- Acrylamide + H2O => acrylate + Ammonium in the cytosol. amidase (EC 3.5.1.4), encoded by BCW_RS14855.
- L-arginine + H2O => L-citrulline + Ammonium in the cytosol. Arginine deiminase (EC 3.5.3.6), encoded by (WP_000682329.1 or BCW_RS13925) or (BCW_RS13925 or WP_000682329.1).
- L-arginine + H+ => agmatinium(2+) + CO2 in the cytosol. arginine decarboxylase (EC 4.1.1.19), encoded by BCW_RS20440 or WP_000084880.1 or WP_001985078.1.
- agmatinium(2+) + H2O => Putrescine + Urea in the cytosol. agmatinase (EC 3.5.3.11), encoded by BCW_RS23920 or WP_001209825.1.
- Putrescine + Spermidine <=> trimethylenediaminium + Homospermidine in the cytosol. Spermidine:putrescine 4-aminobutyltransferase, encoded by (BCW_RS15975 or WP_001201906.1 or WP_000103893.1 or WP_000122276.1) or WP_000504765.1.
- 2 Putrescine <=> Homospermidine + Ammonium in the cytosol. Putrescine:putrescine 4-aminobutyltransferase (ammonia-forming), encoded by WP_000103893.1 or WP_001201906.1 or BCW_RS15975 or WP_000122276.1.
- ATP + CO2 + Ammonium <=> ADP + Carbamoyl phosphate + 2 H+ in the cytosol. Carbamate kinase (EC 2.7.2.2), encoded by BCW_RS13940 or WP_000113949.1.
- N(2)-acetyl-L-ornithine + Carbamoyl phosphate => N-Acetyl-L-citrulline + phosphate in the cytosol. N-acetylornithine carbamoyltransferase (EC 2.1.3.9), encoded by BCW_RS11325 or WP_000193018.1 or BCW_RS18885 or WP_000019778.1.
- creatinine + H2O + H+ <=> N-Methylhydantoin + Ammonium in the cytosol. Creatinine iminohydrolase, encoded by BCW_RS15260.
- 2-Oxoglutarate + erythro-4-hydroxy-L-glutamate(1-) => 4-hydroxy-2-oxoglutarate(2-) + L-glutamate in the cytosol. L-Erythro-4-Hydroxyglutamate:2-Oxoglutarate Aminotransferase (EC 2.6.1.1), encoded by BCW_RS08585 or WP_000761551.1 or BCW_RS10975 or BCW_RS01405.
- gamma-glutamyl-gamma-butyraldehyde + H2O + NADP+ <=> gamma-glutamyl-gamma aminobutyric acid + 2 H+ + NADPH in the cytosol. gamma-glutamyl-gamma aminobutyric acid dehydrogenase (EC 1.2.1.-), encoded by WP_038357156.1 or BCW_RS10750.
- gamma-glutamyl-gamma-butyraldehyde + H2O + NAD+ <=> gamma-glutamyl-gamma aminobutyric acid + 2 H+ + NADH in the cytosol. Gamma-glutamyl-gamma aminobutyric acid dehydrogenase, NAD (EC 1.2.1.-), encoded by BCW_RS10750 or WP_038357156.1.
- ATP + Reduced glutathione + Spermidine => ADP + Glutathionylspermidine + H+ + phosphate in the cytosol. Glutathionylspermidine synthetase (EC 6.3.1.8), encoded by WP_000287851.1.
- S-Adenosyl-L-methionine + [Myeline basic protein] L-arginine <=> S-Adenosyl-L-homocysteine + H+ + [Myeline basic protein] N(omega)-methyl-L-arginine in the cytosol. S-Adenosyl-L-methionine:[myelin-basic-protein]-arginine N-omega methyltransferase, encoded by WP_000649714.1.
- 5-Methylthioadenosine + H2O => 5-Methylthio-D-ribose + Adenine in the cytosol. methylthioadenosine nucleosidase (EC 3.2.2.16), encoded by (BCW_RS25010 or BCW_RS12425 or WP_000218300.1 or BCW_RS02390) and (BCW_RS25010 or BCW_RS02390 or BCW_RS12425).
- 5-Methylthio-D-ribose + ATP => 5-Methylthio-5-deoxy-D-ribose 1-phosphate + ADP + H+ in the cytosol. 5-methylthioribose kinase (EC 2.7.1.100), encoded by (BCW_RS13780 or BCW_RS14850) or WP_000033258.1.
- 5-Methylthio-5-deoxy-D-ribose 1-phosphate <=> 5-Methylthio-5-deoxy-D-ribulose 1-phosphate in the cytosol. 5-Methylthioribose-1-Phosphate Isomerase (EC 5.3.1.23), encoded by BCW_RS13785 or BCW_RS14845.
- 5-Methylthio-5-deoxy-D-ribulose 1-phosphate => 2,3-diketo-5-methylthio-1-phosphopentane + H2O in the cytosol. 5-Methylthio-5-Deoxy-D-Ribulose 1-Phosphate Dehydratase (EC 4.2.1.109), encoded by BCW_RS14875.
- L-arginine + H+ + NADPH + O2 => H2O + NADP+ + N-(omega)-Hydroxyarginine in the cytosol. Nitric Oxide Synthase (Intermediate Forming) (EC 1.14.13.39), encoded by WP_001984936.1 or BCW_RS21690.
- NADPH + 2 N-(omega)-Hydroxyarginine + 2 O2 => 2 L-citrulline + 2 H2O + H+ + NADP+ + 2 Nitric oxide in the cytosol. N-(omega)-Hydroxyarginine,NADPH:oxygen oxidoreductase (nitric-oxide-forming) (EC 1.14.13.165), encoded by WP_001984936.1 or BCW_RS21690.
- 2 H2O + 2 H+ + N2-Succinyl-L-arginine => CO2 + 2 Ammonium + N2-Succinyl-L-ornithine in the cytosol. Succinylarginine dihydrolase (EC 2.6.1.69), encoded by BCW_RS13925 or WP_000682329.1.
- Acetyl-CoA + Spermidine => N(1)-acetylspermidinium(2+) + CoA + H+ in the cytosol. Spermidine acetyltransferase (EC 2.3.1.57), encoded by BCW_RS04340.
- Acetyl-CoA + Spermidine => CoA + H+ + N(8)-acetylspermidinium(2+) in the cytosol. Spermidine acetyltransferase (N8) (EC 2.3.1.57, 2.6.1.29), encoded by BCW_RS04340.